Bifidobacterium_animalis_subsp__lactis_DSM_10140_SEED_model (Waschina/gapseqEval): Inositol phosphate metabolism
Organism: Bifidobacterium animalis
3 reactions and 2 genes.
The model file names no subsystems; reactions are grouped by the subsystem or pathway that their identifiers have in BiGG, VMH, KEGG or MetaCyc, so a group may be only a fragment of its pathway.

1. 1D myo Inositol 1 phosphate phosphohydrolase, EC 3.1.3.25
   H2O + Inositol 1-phosphate → Phosphate + L-Inositol  (cytosol_0)
   Genes: fig|555970.3.peg.647

2. myo inositol hexakisphosphate 4 phosphohydrolase, EC 3.1.3.26, 3.1.3.62
   H2O + Phytate ⇌ Phosphate + H+ + Inositol 1,2,3,5,6-pentakisphosphate  (cytosol_0)
   Genes: fig|555970.3.peg.643

3. 1D myo Inositol 4 phosphate phosphohydrolase, EC 3.1.3.25
   H2O + Inositol 4-phosphate → Phosphate + L-Inositol  (cytosol_0)
   Genes: fig|555970.3.peg.647